Organism: Saccharomyces cerevisiae
Category: Metabolic

Description
The biosynthesis of cardiolipin (CL) begins in the endoplasmic reticulum. Glycerone phosphate interacts with an NADPH resulting in the release of NADP and glycerol 3-phosphate. Glycerol 3-phosphate reacts with glycerol-3-phosphate O-acyltransferase resulting in the release of 1-acyl-sn-glycerol 3-phosphate (lysophosphatidic acid or LysoPA). The resulting compound reacts with an acyl-CoA via lysophosphatidate acyltransferase, resulting in the release of a phosphatidic acid (PA or 1,2-diacyl-sn-glycerol 3-phosphate). Phosphatidic acid is transported to the mitochondrial outer membrane. Once in, it gets transported into the mitochondrial inner membrane. The phosphatidic acid reacts with cytidine triphosphate through a phosphatidate cytidyltransferase resulting in the release of a CDP-diacylglycerol (CDP-DG). The resulting compound reacts with a glycerol 3-phosphate through a CDP-diacylglycerol-glycerol-3-phosphate 3-phosphatidyltransferase resulting in the release of cytidine monophosphate and phosphatidylglycerophosphate (PGP). PGP reacts with phosphatidylglycerophosphatase GEP4 resulting in the release of phosphatidylglycerol (PG). PG reacts with a CDP-DG through a cardiolipin synthase resulting in the release of CL and cytidine monophosphate. Cardiolipin remodelling begins with the removal of an acyl chain to form 1-monolysocardiolipin (1-MLCL) via the lipase Cld1p. This is followed by the enzyme Taz1p transferring an acyl chain from a phospholipid (e.g. phosphatidylcholine) to reform cardiolipin.

Proteins
Glycerol-3-phosphate O-acyltransferase 2 (GPT2, P36148); Glycerol-3-phosphate O-acyltransferase 1 (SCT1, P32784); acyl-CoA:lyso-phospholipid acyltransferase (ALE1, Q08548); Probable 1-acyl-sn-glycerol-3-phosphate acyltransferase (SLC1, P33333); Lipase 4 (TGL4, P36165); Lysophosphatidic acid:oleoyl-CoA acyltransferase 1 (LOA1, Q06508); Lipase 5 (TGL5, Q12043); CDP-diacylglycerol--glycerol-3-phosphate 3-phosphatidyltransferase (PGS1, P25578); Phosphatidate cytidylyltransferase, mitochondrial (TAM41, P53230); Phosphatidylglycerophosphatase GEP4, mitochondrial (GEP4, P38812); Protein UPS1, mitochondrial (UPS1, Q05776); Mitochondrial distribution and morphology protein 34 (MDM34, P53083); Phosphatidate cytidylyltransferase (CDS1, P38221); Mitochondrial distribution and morphology protein 35 (MDM35, O60200); Maintenance of mitochondrial morphology protein 1 (MMM1, P41800); Mitochondrial distribution and morphology protein 10 (MDM10, P18409); Mitochondrial distribution and morphology protein 12 (MDM12, Q92328); Cardiolipin synthase (CMP-forming) (CRD1, Q07560); lipase Cldp1 (CENPK1137D_3078, N1P9W4); transacylase Taz1p (CENPK1137D_1833, N1NWI7)

Metabolites
(2E)-Hexadecenoyl-CoA; 1-MLCL(0:0/16:0/16:0/16:0); 1-palmitoylglycerol 3-phosphate; 2-MLCL(16:0/16:0/16:0/0:0); CDP-DG(10:0/14:1(11Z)); CDP-DG(16:0/16:0); CL(10:0/14:1(11Z)/22:1(11Z)/26:1(11Z)); Coenzyme A; Cytidine monophosphate; Cytidine triphosphate; Glycerol 3-phosphate; Glycerone phosphate; Hydrogen Ion; NADP; NADPH; PA(10:0/14:1(11Z)); PG(16:0/16:0); PGP(16:0/16:0); Palmityl-CoA; Phosphate; Pyrophosphate; Water

Steps
1. Hydrogen Ion + Glycerone phosphate + NADPH => NADP + Glycerol 3-phosphate
2. (2E)-Hexadecenoyl-CoA + Glycerol 3-phosphate => Coenzyme A + 1-palmitoylglycerol 3-phosphate; catalysed by Glycerol-3-phosphate O-acyltransferase (GPT2, SCT1)
3. Palmityl-CoA + 1-palmitoylglycerol 3-phosphate => Coenzyme A + PA(10:0/14:1(11Z)); catalysed by oleoyl-CoA: lysophosphatidate acyltransferase (LOA1, ALE1, TGL4, SLC1, TGL5)
4. Transport: PA(10:0/14:1(11Z)) [Endoplasmic Reticulum] => PA(10:0/14:1(11Z)) [Mitochondrial Outer Membrane]; transporter: ERMES COMPLEX (MMM1, MDM12, MDM10, MDM34)
5. Transport: PA(10:0/14:1(11Z)) [Mitochondrial Outer Membrane] => PA(10:0/14:1(11Z)) [Inner Membrane]; transporter: Ups1/Mdm35p heterodimer (UPS1, MDM35)
6. Cytidine triphosphate + Hydrogen Ion + PA(10:0/14:1(11Z)) => CDP-DG(10:0/14:1(11Z)) + Pyrophosphate; catalysed by Phosphatidate cytidylyltransferase (CDS1, TAM41); EC 2.7.7.41
7. CDP-DG(10:0/14:1(11Z)) + Glycerol 3-phosphate => Cytidine monophosphate + PGP(16:0/16:0) + Hydrogen Ion; catalysed by CDP-diacylglycerol--glycerol-3-phosphate 3-phosphatidyltransferase (PGS1); EC 2.7.8.5
8. Water + PGP(16:0/16:0) => PG(16:0/16:0) + Phosphate; catalysed by Phosphatidylglycerophosphatase GEP4, mitochondrial (GEP4); EC 3.1.3.27
9. PG(16:0/16:0) + CDP-DG(16:0/16:0) => Cytidine monophosphate + CL(10:0/14:1(11Z)/22:1(11Z)/26:1(11Z)) + Hydrogen Ion; catalysed by Cardiolipin synthase (CMP-forming) (CRD1); EC 2.7.8.41
10. CL(10:0/14:1(11Z)/22:1(11Z)/26:1(11Z)) => CL(10:0/14:1(11Z)/22:1(11Z)/26:1(11Z)) (the change is not specified)
11. CL(10:0/14:1(11Z)/22:1(11Z)/26:1(11Z)) => 1-MLCL(0:0/16:0/16:0/16:0); catalysed by lipase Cldp1 (CENPK1137D_3078)
12. 1-MLCL(0:0/16:0/16:0/16:0) => 2-MLCL(16:0/16:0/16:0/0:0)
13. 2-MLCL(16:0/16:0/16:0/0:0) => 2-MLCL(16:0/16:0/16:0/0:0) (the change is not specified)
14. 2-MLCL(16:0/16:0/16:0/0:0) => CL(10:0/14:1(11Z)/22:1(11Z)/26:1(11Z)); catalysed by transacylase Taz1p (CENPK1137D_1833)

Pathway: Cardiolipin Biosynthesis CL(10:0/14:1(11Z)/22:1(11Z)/26:1(11Z)) (SMP0003687, PW004485)